W_La_Ca_iIA409_20Z (mkulyashov/20ZR_CS_GSM_model_mSystems): Alternate Carbon Metabolism
Organism: an organism or community that the file does not name
5 reactions and 8 genes.
The model file names no subsystems; reactions are grouped by the subsystem or pathway that their identifiers have in BiGG, VMH, KEGG or MetaCyc, so a group may be only a fragment of its pathway.

reaction | equation | compartment | EC | gene rule | PMID
R5PP: ribose 5-phosphate phosphatase | H2O + D-ribose 5-phosphate → D-ribose + phosphate | cytosol | - | - | -
HPYRRx: hydroxypyruvate reductase (nadh) | H+ + hydroxypyruvate + NADH → D-glycerate + NAD+ | cytosol | 1.1.1.26, 1.1.1.29, 1.1.1.81 | G_MEALZ_1676 [MEALZ_1676] and G_MEALZ_1677 [MEALZ_1677] and G_MEALZ_1678 [MEALZ_1678] | -
A5PISO: arabinose-5-phosphate isomerase | D-ribulose 5-phosphate → D-arabinose 5-phosphate | cytosol | 5.3.1.13 | G_MEALZ_0644 [MEALZ_0644] | -
PGMT: phosphoglucomutase | alpha-D-glucose 6-phosphate → alpha-D-glucose 1-phosphate | cytosol | 5.4.2.2, 5.4.2.5, 5.4.2.8 | G_MEALZ_1221 [MEALZ_1221] or G_MEALZ_0132 [MEALZ_0132] | -
UDPG4E: udp-glucose 4-epimerase | UDP-D-glucose → UDP-alpha-D-galactose | cytosol | 5.1.3.2 | G_MEALZ_0064 [MEALZ_0064] or G_MEALZ_2758 [MEALZ_2758] | -